Cardiolipin Biosynthesis CL(14:0/22:6(4Z,7Z,10Z,13Z,16Z,19Z)/22:6(4Z,7Z,10Z,13Z,16Z,19Z)/16:1(9Z)) (SMP0299543)

Organism: Mus musculus
Category: Metabolite Pathway / Metabolic

Description:
Cardiolipin (CL) is an important component of the inner mitochondrial membrane where it constitutes about 20% of the total lipid composition. It is essential for the optimal function of numerous enzymes that are involved in mitochondrial energy metabolism (Wikipedia). Cardiolipin biosynthesis occurs mainly in the mitochondria, but there also exists an alternative synthesis route for CDP-diacylglycerol that takes place in the endoplasmic reticulum. This second route may supplement this pathway. All membrane-localized enzymes are coloured dark green in the image. First, dihydroxyacetone phosphate (or glycerone phosphate) from glycolysis is used by the cytosolic enzyme glycerol-3-phosphate dehydrogenase [NAD(+)] to synthesize sn-glycerol 3-phosphate. Second, the mitochondrial outer membrane enzyme glycerol-3-phosphate acyltransferase esterifies an acyl-group to the sn-1 position of sn-glycerol 3-phosphate to form 1-acyl-sn-glycerol 3-phosphate (lysophosphatidic acid or LPA). Third, the enzyme 1-acyl-sn-glycerol-3-phosphate acyltransferase converts LPA into phosphatidic acid (PA or 1,2-diacyl-sn-glycerol 3-phosphate) by esterifying an acyl-group to the sn-2 position of the glycerol backbone. PA is then transferred to the inner mitochondrial membrane to continue cardiolipin synthesis. Fourth, magnesium-dependent phosphatidate cytidylyltransferase catalyzes the conversion of PA into CDP-diacylglycerol. Fifth, CDP-diacylglycerol--glycerol-3-phosphate 3-phosphatidyltransferase synthesizes phosphatidylglycerophosphate (PGP). Sixth, phosphatidylglycerophosphatase and protein-tyrosine phosphatase dephosphorylates PGP to form phosphatidylglycerol (PG). Last, cardiolipin synthase catalyzes the synthesis of cardiolipin by transferring a phosphatidyl group from a second CDP-diacylglycerol to PG. It requires a divalent metal cation cofactor.

References:
PMID 3027100, PMID 3755721, PMID 3015943, PMID 1721057, PMID 16682971, PMID 16141072